Lactobacillus plantarum strain RI-146 (Tjmoutinho/Lactobacillus): Lysine degradation
Organism: Lactiplantibacillus plantarum
3 reactions and 2 genes.
The model file names no subsystems; reactions are grouped by the subsystem or pathway that their identifiers have in BiGG, VMH, KEGG or MetaCyc, so a group may be only a fragment of its pathway.

1. L-3-Aminobutyryl-CoA ammonia-lyase, EC 4.3.1.14
   L-3-Aminobutyryl-CoA ⇌ NH3 + H+ + Crotonyl-CoA  (cytosol)
   Genes: 1590_._378_._peg_._887

2. 6-Amino-2-oxohexanoate cyclation
   2-Oxo-6-aminocaproate → H2O + H+ + delta1-Piperideine-2-carboxylate  (cytosol)

3. N2-(D-1-carboxylethyl)-L-lysine:NADP+ oxidoreductase (L-lysine-forming), EC 1.5.1.16
   H2O + NADP + Lysopine ⇌ NADPH + Pyruvate + L-Lysine + H+  (cytosol)
   Genes: 1590_._378_._peg_._1819